Methane metabolism in Vibrio atlanticus
Subsystem of KBase model GCF_000091465.1, a genome-scale metabolic model of Vibrio atlanticus. It holds 3 reactions and 4 genes.
The model file names no subsystems; reactions are grouped by the subsystem or pathway that their identifiers have in BiGG, VMH, KEGG or MetaCyc, so a group may be only a fragment of its pathway.

1. ATP:D-fructose-6-phosphate 1-phosphotransferase (rxn00545_c0), EC 2.7.1.11
   ATP + D-fructose-6-phosphate <-> ADP + H+ + D-fructose-1,6-bisphosphate  (cytosol)
   Genes: VS_RS13695

2. D-Fructose-1,6-bisphosphate 1-phosphohydrolase (rxn00549_c0), EC 3.1.3.11
   H2O + D-fructose-1,6-bisphosphate -> Phosphate + D-fructose-6-phosphate  (cytosol)
   Genes: VS_RS13665 or VS_RS13025

3. D-fructose-1,6-bisphosphate D-glyceraldehyde-3-phosphate-lyase (glycerone-phosphate-forming) (rxn00786_c0), EC 4.1.2.13
   D-fructose-1,6-bisphosphate <-> Glycerone-phosphate + Glyceraldehyde3-phosphate  (cytosol)
   Genes: VS_RS12460

Genes: VS_RS13695, VS_RS13665, VS_RS13025, VS_RS12460